Cardiolipin Biosynthesis CL(i-13:0/i-18:0/i-18:0/18:2(9Z,11Z)) (SMP0059068, PW060005)

Organism: Homo sapiens
Category: Disease

Steps:
1. NADH + Dihydroxyacetone phosphate + Hydrogen Ion => NAD + Glycerol 3-phosphate; catalyst: Glycerol-3-phosphate dehydrogenase [NAD(+)], cytoplasmic (GPD1)
2. Isotridecanoyl-CoA + Glycerol 3-phosphate => Coenzyme A + LPA(i-13:0/0:0); catalyst: Glycerol-3-phosphate acyltransferase 1, mitochondrial (GPAM)
3. LPA(i-13:0/0:0) + Isooctadecanoyl-CoA => Coenzyme A + PA(i-13:0/i-18:0); catalyst: 1-acyl-sn-glycerol-3-phosphate acyltransferase epsilon (AGPAT5)
4. Cytidine triphosphate + PA(i-13:0/i-18:0) => CDP-DG(i-13:0/i-18:0) + Pyrophosphate; catalyst: Phosphatidate cytidylyltransferase 2 (CDS2); EC 2.7.7.41
5. CDP-DG(i-13:0/i-18:0) + Glycerol 3-phosphate => Cytidine monophosphate + PGP(i-13:0/i-18:0); catalyst: CDP-diacylglycerol--glycerol-3-phosphate 3-phosphatidyltransferase, mitochondrial (PGS1); EC 2.7.8.5
6. PGP(i-13:0/i-18:0) + Water => PG(i-13:0/i-18:0) + Phosphate; catalyst: Phosphatidylglycerophosphatase and protein-tyrosine phosphatase 1 (PTPMT1)
7. PG(i-13:0/i-18:0) + CDP-DG(i-18:0/18:2(9Z,11Z)) => Cytidine monophosphate + CL(i-13:0/i-18:0/i-18:0/18:2(9Z,11Z)); catalyst: Cardiolipin synthase (CRLS1)

Linked pathways:
Glycolysis via Dihydroxyacetone phosphate

Proteins:
Phosphatidate cytidylyltransferase 2 (CDS2, O95674); Cardiolipin synthase (CRLS1, Q9UJA2); CDP-diacylglycerol--glycerol-3-phosphate 3-phosphatidyltransferase, mitochondrial (PGS1, Q32NB8); Glycerol-3-phosphate acyltransferase 1, mitochondrial (GPAM, Q9HCL2); Glycerol-3-phosphate dehydrogenase [NAD(+)], cytoplasmic (GPD1, P21695); Phosphatidylglycerophosphatase and protein-tyrosine phosphatase 1 (PTPMT1, Q8WUK0); 1-acyl-sn-glycerol-3-phosphate acyltransferase epsilon (AGPAT5, Q9NUQ2)

Metabolites:
CDP-DG(i-13:0/i-18:0); CDP-DG(i-18:0/18:2(9Z,11Z)); CL(i-13:0/i-18:0/i-18:0/18:2(9Z,11Z)); Coenzyme A; Cytidine monophosphate; Cytidine triphosphate; Dihydroxyacetone phosphate; Glycerol 3-phosphate; Hydrogen Ion; Isooctadecanoyl-CoA; Isotridecanoyl-CoA; LPA(i-13:0/0:0); NAD; NADH; PA(i-13:0/i-18:0); PG(i-13:0/i-18:0); PGP(i-13:0/i-18:0); Phosphate; Pyrophosphate; Water

Description:
Cardiolipin (CL) is an important component of the inner mitochondrial membrane where it constitutes about 20% of the total lipid composition. It is essential for the optimal function of numerous enzymes that are involved in mitochondrial energy metabolism. (Wikipedia) Cardiolipin biosynthesis occurs mainly in the mitochondria, but there also exists an alternative synthesis route for CDP-diacylglycerol that takes place in the endoplasmic reticulum. This second route may supplement this pathway. All membrane-localized enzymes are coloured dark green in the image. First, dihydroxyacetone phosphate (or glycerone phosphate) from glycolysis is used by the cytosolic enzyme glycerol-3-phosphate dehydrogenase [NAD(+)] to synthesize sn-glycerol 3-phosphate. Second, the mitochondrial outer membrane enzyme glycerol-3-phosphate acyltransferase esterifies an acyl-group to the sn-1 position of sn-glycerol 3-phosphate to form 1-acyl-sn-glycerol 3-phosphate (lysophosphatidic acid or LPA). Third, the enzyme 1-acyl-sn-glycerol-3-phosphate acyltransferase converts LPA into phosphatidic acid (PA or 1,2-diacyl-sn-glycerol 3-phosphate) by esterifying an acyl-group to the sn-2 position of the glycerol backbone. PA is then transferred to the inner mitochondrial membrane to continue cardiolipin synthesis. Fourth, magnesium-dependent phosphatidate cytidylyltransferase catalyzes the conversion of PA into CDP-diacylglycerol. Fifth, CDP-diacylglycerol--glycerol-3-phosphate 3-phosphatidyltransferase synthesizes phosphatidylglycerophosphate (PGP). Sixth, phosphatidylglycerophosphatase and protein-tyrosine phosphatase dephosphorylates PGP to form phosphatidylglycerol (PG). Last, cardiolipin synthase catalyzes the synthesis of cardiolipin by transferring a phosphatidyl group from a second CDP-diacylglycerol to PG. It requires a divalent metal cation cofactor. Newly synthesized cardiolipins undergo remodeling, a process carried out by the enzyme tafazzin. A mutated tafazzin gene disrupts this post-synthetic remodeling and causes Barth syndrome (BTHS), an X-linked human disease (PMID: 16973164). BTHS patients seem to lack acyl specificity and consequently, many potential cardiolipin species can exist (PMID: 16226238).

References:
PMID 16678169, PMID 21173190, PMID 22409430, PMID 18238778, PMID 16460752, PMID 24549054, PMID 7772607, PMID 14702039, PMID 17974005